. (ModelSEED/MicrobiomeNotebooks): Methane metabolism
Organism: Blautia hydrogenotrophica DSM 10507
17 reactions and 15 genes.
The model file names no subsystems; reactions are grouped by the subsystem or pathway that their identifiers have in BiGG, VMH, KEGG or MetaCyc, so a group may be only a fragment of its pathway.

1. carbon monoxide dehydrogenase/acetyl-CoA synthase (CODH/ACS) (rxn15962_c0), EC 1.2.7.4, 1.2.99.2, 2.1.1.-
   CoA + CO + 5-Methyl-H4MPT -> Acetyl-CoA + H+ + H4MPT  (cytosol)
   Genes: CIHHOC_07720 or CIHHOC_07725 or CIHHOC_15165

2. rxn11858 (rxn11858_c0), EC 4.1.3.-
   2-Oxoadipate + H2O + Acetyl-CoA -> (R)-(homo)2citrate + CoA + H+  (cytosol)

3. (R)-(homo)2citrate dehydratase (rxn10595_c0), EC 4.2.1.114
   (R)-(homo)2citrate -> H2O + cis-(homo)2aconitate  (cytosol)

4. cis-(homo)2aconitate hydrolase (rxn10468_c0), EC 4.2.1.114
   cis-(homo)2aconitate + H2O -> (-)threo-iso(homo)2citrate  (cytosol)

5. S-(hydroxymethyl)glutathione synthase (rxn04791_c0), EC 4.4.1.22
   GSH + Formaldehyde <-> S-(Hydroxymethyl)glutathione  (cytosol)

6. (R)-(homo)3citrate dehydratase (rxn10596_c0), EC 4.2.1.114
   (R)-(homo)3citrate -> H2O + cis-(homo)3aconitate  (cytosol)

7. cis-(homo)3aconitate hydrolase (rxn10469_c0), EC 4.2.1.114
   cis-(homo)3aconitate + H2O -> (-)threo-iso(homo)3citrate  (cytosol)

8. sulfopyruvate carboxy-lyase (rxn04026_c0), EC 4.1.1.79
   H+ + 3-Sulfopyruvate -> CO2 + Sulfoacetaldehyde  (cytosol)

9. 7-mercaptoheptanoylthreonine synthase (rxn10425_c0)
   ATP + L-Threonine + 7-mercaptoheptanoic acid -> ADP + Phosphate + H+ + 7-mercaptoheptanoylthreonine  (cytosol)

10. coenzyme b synthatse (rxn10475_c0), EC 2.7.1.-
   7-mercaptoheptanoylthreonine + ATP -> ADP + HTP  (cytosol)

11. (2S)-lactyl-2-diphospho-5'-guanosine:7,8-didemethyl-8-hydroxy-5-deazariboflavin lactylphosphotransferase (rxn16235_c0), EC 2.7.8.28
   7,8-didemethyl-8-hydroxy-5-deazariboflavin + lactyl-(2)-diphospho-(5')-guanosine -> H+ + GMP + 10-[(2S,3S,4R)-5-{[(1S)-1-carboxylatoethyl phosphonato]oxy}-2,3,4-trihydroxypentyl]-8-hydroxy- 2,4-dioxo-2H,3H,4H,10H-pyrimido[4,5-b]quinolin-3-ide  (cytosol)

12. L-glutamate:coenzyme F420-0 ligase (GDP-forming) (rxn16236_c0), EC 6.3.2.31
   10-[(2S,3S,4R)-5-{[(1S)-1-carboxylatoethyl phosphonato]oxy}-2,3,4-trihydroxypentyl]-8-hydroxy- 2,4-dioxo-2H,3H,4H,10H-pyrimido[4,5-b]quinolin-3-ide + L-Glutamate + GTP -> Coenzyme F420-1 + Phosphate + GDP + H+  (cytosol)

13. L-glutamate:coenzyme F420-1 ligase (GDP-forming) (rxn16237_c0), EC 6.3.2.34
   L-Glutamate + GTP + Coenzyme F420-1 -> Phosphate + GDP + H+ + Coenzyme F420  (cytosol)

14. L-glutamate:coenzyme gamma-F420-2 (ADP-forming) (rxn16238_c0), EC 6.3.2.32
   ATP + L-Glutamate + Coenzyme F420 -> ADP + Phosphate + H+ + 5-O-({[(2S)-1-{[(1S)-1-carboxylato-4-{[(1S)-1-carboxylato-4-{[(1S)-1,3-dicarboxylatopropyl]amino}-4-oxobutyl]amino}-4-oxobutyl]amino}-1-oxopropan-2-yl]oxy}phosphinato)-1-deoxy-1-(8-hydroxy-2,4-dioxo-2H-pyrimido[4,5-b]quinolin-3-id-10(4H)-yl)-D-ribitol  (cytosol)

15. ATP:D-fructose-6-phosphate 1-phosphotransferase (rxn00545_c0), EC 2.7.1.11
   ATP + D-fructose-6-phosphate -> ADP + H+ + D-fructose-1,6-bisphosphate  (cytosol)
   Genes: CIHHOC_00265 or CIHHOC_03680 or CIHHOC_06990 or CIHHOC_07575 or CIHHOC_13770 or CIHHOC_14550

16. D-Fructose-1,6-bisphosphate 1-phosphohydrolase (rxn00549_c0), EC 3.1.3.11
   H2O + D-fructose-1,6-bisphosphate -> Phosphate + D-fructose-6-phosphate  (cytosol)
   Genes: CIHHOC_06470

17. D-fructose-1,6-bisphosphate D-glyceraldehyde-3-phosphate-lyase (glycerone-phosphate-forming) (rxn00786_c0), EC 4.1.2.13
   D-fructose-1,6-bisphosphate <-> Glycerone-phosphate + Glyceraldehyde3-phosphate  (cytosol)
   Genes: CIHHOC_03870 or CIHHOC_13775 or CIHHOC_13785 or CIHHOC_08380 or CIHHOC_15640

Genes: CIHHOC_00265, CIHHOC_03680, CIHHOC_06990, CIHHOC_07575, CIHHOC_13770, CIHHOC_14550, CIHHOC_06470, CIHHOC_03870, CIHHOC_13775, CIHHOC_13785, CIHHOC_08380, CIHHOC_15640, CIHHOC_07720, CIHHOC_07725, CIHHOC_15165